# Cardiolipin Biosynthesis CL(14:0/15:0/18:1(11Z)/25:1(11Z)) (SMP0007910, PW008768)

Organism: Saccharomyces cerevisiae
Category: Metabolic

## Summary
The biosynthesis of cardiolipin (CL) begins in the endoplasmic reticulum. Glycerone phosphate interacts with an NADPH resulting in the release of NADP and glycerol 3-phosphate. Glycerol 3-phosphate reacts with glycerol-3-phosphate O-acyltransferase resulting in the release of 1-acyl-sn-glycerol 3-phosphate (lysophosphatidic acid or LysoPA). The resulting compound reacts with an acyl-CoA via lysophosphatidate acyltransferase, resulting in the release of a phosphatidic acid (PA or 1,2-diacyl-sn-glycerol 3-phosphate). Phosphatidic acid is transported to the mitochondrial outer membrane. Once in, it gets transported into the mitochondrial inner membrane. The phosphatidic acid reacts with cytidine triphosphate through a phosphatidate cytidyltransferase resulting in the release of a CDP-diacylglycerol (CDP-DG). The resulting compound reacts with a glycerol 3-phosphate through a CDP-diacylglycerol-glycerol-3-phosphate 3-phosphatidyltransferase resulting in the release of cytidine monophosphate and phosphatidylglycerophosphate (PGP). PGP reacts with phosphatidylglycerophosphatase GEP4 resulting in the release of phosphatidylglycerol (PG). PG reacts with a CDP-DG through a cardiolipin synthase resulting in the release of CL and cytidine monophosphate. Cardiolipin remodelling begins with the removal of an acyl chain to form 1-monolysocardiolipin (1-MLCL) via the lipase Cld1p. This is followed by the enzyme Taz1p transferring an acyl chain from a phospholipid (e.g. phosphatidylcholine) to reform cardiolipin.

## Reactions
1. Hydrogen Ion + Glycerone phosphate + NADPH => NADP + Glycerol 3-phosphate
2. (2E)-Hexadecenoyl-CoA + Glycerol 3-phosphate => Coenzyme A + 1-palmitoylglycerol 3-phosphate; catalyst: Glycerol-3-phosphate O-acyltransferase (GPT2, SCT1)
3. Palmityl-CoA + 1-palmitoylglycerol 3-phosphate => Coenzyme A + PA(14:0/15:0); catalyst: oleoyl-CoA: lysophosphatidate acyltransferase (LOA1, ALE1, TGL4, SLC1, TGL5)
4. Transport: PA(14:0/15:0) [Mitochondrial Outer Membrane] => PA(14:0/15:0) [Inner Membrane]; transporter: Ups1/Mdm35p heterodimer (UPS1, MDM35)
5. Transport: PA(14:0/15:0) [Endoplasmic Reticulum] => PA(14:0/15:0) [Mitochondrial Outer Membrane]; transporter: ERMES COMPLEX (MMM1, MDM12, MDM10, MDM34)
6. Cytidine triphosphate + PA(14:0/15:0) + Hydrogen Ion => CDP-DG(14:0/15:0) + Pyrophosphate; catalyst: Phosphatidate cytidylyltransferase (CDS1, TAM41); EC 2.7.7.41
7. CDP-DG(14:0/15:0) + Glycerol 3-phosphate => Cytidine monophosphate + Hydrogen Ion + PGP(14:0/15:0); catalyst: CDP-diacylglycerol--glycerol-3-phosphate 3-phosphatidyltransferase (PGS1); EC 2.7.8.5
8. Water + PGP(14:0/15:0) => PG(14:0/15:0) + Phosphate; catalyst: Phosphatidylglycerophosphatase GEP4, mitochondrial (GEP4); EC 3.1.3.27
9. PG(14:0/15:0) + CDP-DG(18:1(11Z)/25:1(11Z)) => Cytidine monophosphate + Hydrogen Ion + CL(14:0/15:0/18:1(11Z)/25:1(11Z)); catalyst: Cardiolipin synthase (CMP-forming) (CRD1); EC 2.7.8.41
10. CL(14:0/15:0/18:1(11Z)/25:1(11Z)) => CL(14:0/15:0/18:1(11Z)/25:1(11Z)) (the change is not specified)
11. CL(14:0/15:0/18:1(11Z)/25:1(11Z)) => 1-MLCL(0:0/16:0/16:0/16:0); catalyst: lipase Cldp1 (CENPK1137D_3078)
12. 1-MLCL(0:0/16:0/16:0/16:0) => 2-MLCL(16:0/16:0/16:0/0:0)
13. 2-MLCL(16:0/16:0/16:0/0:0) => 2-MLCL(16:0/16:0/16:0/0:0) (the change is not specified)
14. 2-MLCL(16:0/16:0/16:0/0:0) => CL(14:0/15:0/18:1(11Z)/25:1(11Z)); catalyst: transacylase Taz1p (CENPK1137D_1833)

## Proteins
Glycerol-3-phosphate O-acyltransferase 2 (GPT2, P36148); Glycerol-3-phosphate O-acyltransferase 1 (SCT1, P32784); acyl-CoA:lyso-phospholipid acyltransferase (ALE1, Q08548); Probable 1-acyl-sn-glycerol-3-phosphate acyltransferase (SLC1, P33333); Lipase 4 (TGL4, P36165); Lysophosphatidic acid:oleoyl-CoA acyltransferase 1 (LOA1, Q06508); Lipase 5 (TGL5, Q12043); CDP-diacylglycerol--glycerol-3-phosphate 3-phosphatidyltransferase (PGS1, P25578); Phosphatidate cytidylyltransferase, mitochondrial (TAM41, P53230); Phosphatidylglycerophosphatase GEP4, mitochondrial (GEP4, P38812); Protein UPS1, mitochondrial (UPS1, Q05776); Mitochondrial distribution and morphology protein 34 (MDM34, P53083); Phosphatidate cytidylyltransferase (CDS1, P38221); Mitochondrial distribution and morphology protein 35 (MDM35, O60200); Maintenance of mitochondrial morphology protein 1 (MMM1, P41800); Mitochondrial distribution and morphology protein 10 (MDM10, P18409); Mitochondrial distribution and morphology protein 12 (MDM12, Q92328); Cardiolipin synthase (CMP-forming) (CRD1, Q07560); lipase Cldp1 (CENPK1137D_3078, N1P9W4); transacylase Taz1p (CENPK1137D_1833, N1NWI7)

## Metabolites
(2E)-Hexadecenoyl-CoA; 1-MLCL(0:0/16:0/16:0/16:0); 1-palmitoylglycerol 3-phosphate; 2-MLCL(16:0/16:0/16:0/0:0); CDP-DG(14:0/15:0); CDP-DG(18:1(11Z)/25:1(11Z)); CL(14:0/15:0/18:1(11Z)/25:1(11Z)); Coenzyme A; Cytidine monophosphate; Cytidine triphosphate; Glycerol 3-phosphate; Glycerone phosphate; Hydrogen Ion; NADP; NADPH; PA(14:0/15:0); PG(14:0/15:0); PGP(14:0/15:0); Palmityl-CoA; Phosphate; Pyrophosphate; Water